ZS_bin_23_pep (JianfengLiu1/Biohydrogen_GEMs_iMeta): Metabolite Repair
Organism: an organism or community that the file does not name
6 reactions and 1 gene.
The model file names no subsystems; reactions are grouped by the subsystem or pathway that their identifiers have in BiGG, VMH, KEGG or MetaCyc, so a group may be only a fragment of its pathway.

- H2O + NADH → (R)-NADHX in the cytosol. NADH hydratase, spontaneous (no gene).
- Adenosine 5'-(3-{5-[(2S)-5-carbamoyl-2-hydroxy-3,4-dihydropyridin-1-yl]-5-deoxy-?-D-ribofuranosyl} dihydrogen diphosphate) ⇌ (R)-NADHX in the cytosol. NADHX epimerase, encoded by ZS_bin_23_GM000973.
- ADP + Adenosine 5'-(3-{5-[(2S)-5-carbamoyl-2-hydroxy-3,4-dihydropyridin-1-yl]-5-deoxy-?-D-ribofuranosyl} dihydrogen diphosphate) → AMP + H+ + NADH + Phosphate in the cytosol. NADHX dehydratase, encoded by ZS_bin_23_GM000973.
- H2O + NADPH → (R)-NADPHX in the cytosol. NADPH hydratase, spontaneous (no gene).
- (R)-NADPHX ⇌ (S)-NADPHX in the cytosol. NADPHX epimerase, encoded by ZS_bin_23_GM000973.
- ADP + (S)-NADPHX → AMP + H+ + NADPH + Phosphate in the cytosol. NADPHX dehydratase, encoded by ZS_bin_23_GM000973.